AGORA2 Lactococcus garvieae LG9: Glycerophospholipid metabolism
Organism: Lactococcus garvieae LG9
123 reactions and 49 genes.
Reactions are grouped by the subsystem they have in other AGORA2 strains.

reaction | equation | compartment | EC | gene rule | PMID
14-methyl-hexa-decanoyl-ACP[acyl-carrier-protein] transferase | 14-methyl-hexa-decanoyl-ACP + Coenzyme A <-> acyl carrier protein + fa12coa,Anteiso-C17:0 CoA Anteisoheptadecanoyl-CoA | cytoplasm | 2.3.1.180 | KS5_RS0104465 or WP_019299855.1 | -
2-methylbutanoyl-CoA[acyl-carrier-protein] transferase | 2-methylbutanoyl-CoA(4-) + acyl carrier protein <-> 2-methylbutanoyl-ACP,2-methylbutyryl-ACP + Coenzyme A | cytoplasm | 2.3.1.180 | KS5_RS0104465 or WP_019299855.1 | -
12-methyl-tetra-decanoyl-ACP[acyl-carrier-protein] transferase | 12-methyl-tetra-decanoyl-ACP + Coenzyme A <-> acyl carrier protein + fa4coa,Anteiso-C15:0 CoA Anteisopentadecanoyl-CoA | cytoplasm | 2.3.1.180 | WP_019299855.1 or KS5_RS0104465 | -
2-methylpropionyl-CoA[acyl-carrier-protein] transferase | acyl carrier protein + isobutyryl-CoA(4-) <-> 2-methylpropionyl-ACP,isobutyryl-ACP + Coenzyme A | cytoplasm | 2.3.1.180 | KS5_RS0104465 or WP_019299855.1 | -
14-methyl-pentadecanoyl-ACP[acyl-carrier-protein] transferase | 14-methyl-pentadecanoyl-ACP + Coenzyme A <-> acyl carrier protein + fa6coa,Iso-C16:0 CoA Isohexadecanoyl-CoA | cytoplasm | 2.3.1.180 | WP_019299855.1 or KS5_RS0104465 | -
15-methyl-hexa-decanoyl-ACP[acyl-carrier-protein] transferase | 15-methyl-hexa-decanoyl-ACP + Coenzyme A <-> acyl carrier protein + fa11coa, Iso-C17:0 CoA Isoheptadecanoyl-CoA | cytoplasm | 2.3.1.180 | KS5_RS0104465 or WP_019299855.1 | -
13-methyl-tetra-decanoyl-ACP[acyl-carrier-protein] transferase | 13-methyl-tetra-decanoyl-ACP + Coenzyme A <-> acyl carrier protein + fa3coa,Iso-C15:0 CoA Isopentadecanoyl-CoA | cytoplasm | 2.3.1.180 | KS5_RS0104465 or WP_019299855.1 | -
12-methyl-tridecanoyl-ACP[acyl-carrier-protein] transferase | 12-methyl-tridecanoyl-ACP + Coenzyme A <-> acyl carrier protein + fa1coa,Iso-C14:0 CoA Isotetradecanoyl-CoA | cytoplasm | 2.3.1.180 | WP_019299855.1 or KS5_RS0104465 | -
3-methylbutanoyl-CoA[acyl-carrier-protein] transferase | acyl carrier protein + Isovaleryl-CoA <-> 3-methylbutanoyl-ACP,isovaleryl-ACP + Coenzyme A | cytoplasm | 2.3.1.180 | WP_019299855.1 or KS5_RS0104465 | -
Malonyl CoAacyl carrier protein S malonyltransferase | acyl carrier protein + Malonyl-CoA -> Coenzyme A + Malonyl-[acyl-carrier protein] | cytoplasm | - | KS5_RS0104465 or WP_019299855.1 | -
hexadecanoyl-ACP[acyl-carrier-protein] transferase | Coenzyme A + Palmitoyl-ACP (n-C16:0ACP) <-> acyl carrier protein + Palmitoyl-CoA (n-C16:0CoA) | cytoplasm | 2.3.1.180 | KS5_RS0104465 or WP_019299855.1 | -
stearyl-ACP[acyl-carrier-protein] transferase | Coenzyme A + Octadecanoyl-ACP (n-C18:0ACP) <-> acyl carrier protein + Stearoyl-CoA (n-C18:0CoA) | cytoplasm | 2.3.1.180 | WP_019299855.1 or KS5_RS0104465 | -
tetradecanoyl-ACP[acyl-carrier-protein] transferase | Coenzyme A + Myristoyl-ACP (n-C14:0ACP) <-> acyl carrier protein + Tetradecanoyl-CoA (n-C14:0CoA) | cytoplasm | 2.3.1.180 | WP_019299855.1 or KS5_RS0104465 | -
myristoyl-1-acylglycerol-3-phosphate O-acyltransferase | 1-tetradecanoyl-sn-glycerol 3-phosphate + Tetradecanoyl-CoA (n-C14:0CoA) -> Coenzyme A + 1,2-ditetradecanoyl-sn-glycerol 3-phosphate | cytoplasm | 2.3.1.51 | WP_003133617.1 or KS5_RS0100540 | -
CDP-diacylglycerol synthetase (n-C14:0) | CTP + proton + 1,2-ditetradecanoyl-sn-glycerol 3-phosphate -> CDP-1,2-ditetradecanoylglycerol + Diphosphate | cytoplasm | 2.7.7.41 | KS5_RS0100645 or I6G86_RS02690 | -
Phosphatidylglycerol synthase (n-C14:0) | CDP-1,2-ditetradecanoylglycerol + Glycerol 3-phosphate -> CMP + proton + Phosphatidylglycerophosphate (ditetradecanoyl, n-C14:0) | cytoplasm | 2.7.8.5 | KS5_RS0110180 or pgsA | -
stearoyl-1-acylglycerol-3-phosphate O-acyltransferase | 1-octadecanoyl-sn-glycerol 3-phosphate + Stearoyl-CoA (n-C18:0CoA) -> Coenzyme A + 1,2-dioctadecanoyl-sn-glycerol 3-phosphate | cytoplasm | 2.3.1.51 | WP_003133617.1 or KS5_RS0100540 | -
CDP-diacylglycerol synthetase (n-C18:0) | CTP + proton + 1,2-dioctadecanoyl-sn-glycerol 3-phosphate -> CDP-1,2-dioctadecanoylglycerol + Diphosphate | cytoplasm | 2.7.7.41 | I6G86_RS02690 or KS5_RS0100645 | -
Phosphatidylglycerol synthase (n-C18:0) | CDP-1,2-dioctadecanoylglycerol + Glycerol 3-phosphate -> CMP + proton + Phosphatidylglycerophosphate (dioctadecanoyl, n-C18:0) | cytoplasm | 2.7.8.5 | pgsA or KS5_RS0110180 | -
phosphatidylglycerol phosphate phosphatase (n-C18:0) | Water + Phosphatidylglycerophosphate (dioctadecanoyl, n-C18:0) -> Phosphatidylglycerol (dioctadecanoyl, n-C18:0) + hydrogenphosphate | cytoplasm | 3.1.3.27 | - | -
stearoyl-cardiolipin synthase | 2 Phosphatidylglycerol (dioctadecanoyl, n-C18:0) <-> cardiolipin (tetraoctadecanoyl, n-C18:0) + Glycerol | cytoplasm | 2.7.8.- | KS5_RS0102235 or KS5_RS0102365 | -
myristoyl-cardiolipin synthase | 2 Phosphatidylglycerol (ditetradecanoyl, n-C14:0) <-> cardiolipin (tetratetradecanoyl, n-C14:0) + Glycerol | cytoplasm | 2.7.8.- | KS5_RS0102235 or KS5_RS0102365 | -
palmitoyl-cardiolipin synthase | 2 Phosphatidylglycerol (dihexadecanoyl, n-C16:0) <-> cardiolipin (tetrahexadecanoyl, n-C16:0) + Glycerol | cytoplasm | 2.7.8.- | KS5_RS0102365 or KS5_RS0102235 | -
anteisopentadecanoyl-cardiolipin synthase | 2 Phosphatidylglycerol (12-methyl-tetradecanoyl, anteiso-C15) <-> cardiolipin (12-methyl-tetradecanoyl, anteiso-C15) + Glycerol | cytoplasm | 2.7.8.- | KS5_RS0102235 or KS5_RS0102365 | -
anteisoheptadecanoyl-cardiolipin synthase | 2 Phosphatidylglycerol (14-methyl-hexadecanoyl, anteiso-C17) <-> cardiolipin (14-methyl-hexadecanoyl, anteiso-C17) + Glycerol | cytoplasm | 2.7.8.- | KS5_RS0102365 or KS5_RS0102235 | -
isotetradecanoyl-cardiolipin synthase | 2 Phosphatidylglycerol (12-methyltridecanoyl, iso-C14) <-> cardiolipin (12-methyl-tridecanoyl, iso-C14) + Glycerol | cytoplasm | 2.7.8.- | KS5_RS0102365 or KS5_RS0102235 | -
isopentadecanoyl-cardiolipin synthase | 2 Phosphatidylglycerol (13-methyltetradecanoyl, iso-C15) <-> cardiolipin (13-methyl-tetradecanoyl, iso-C15) + Glycerol | cytoplasm | 2.7.8.- | KS5_RS0102235 or KS5_RS0102365 | -
isohexadecanoyl-cardiolipin synthase | 2 Phosphatidylglycerol (14-methylpentadecanoyl, iso-C16) <-> cardiolipin (14-methyl-pentadecanoyl, iso-C16) + Glycerol | cytoplasm | 2.7.8.- | KS5_RS0102365 or KS5_RS0102235 | -
isoheptadecanoyl-cardiolipin synthase | 2 Phosphatidylglycerol (15-methyl-hexadecanoyl, iso-C17) <-> cardiolipin (15-methyl-hexadecanoyl, iso-C17) + Glycerol | cytoplasm | 2.7.8.- | KS5_RS0102365 or KS5_RS0102235 | -
Glycerol Kinase | ATP + Glycerol -> ADP + Glycerol 3-phosphate + proton | cytoplasm | 2.7.1.30 | WP_019299425.1 or KS5_RS0109030 or KS5_RS0102560 or WP_004257913.1 | -
glycerol-3-phosphate acyltransferase (C12:0) | Dodecanoyl-ACP (n-C12:0ACP) + Glycerol 3-phosphate -> 1-acyl-sn-glycerol 3-phosphate(2-) + acyl carrier protein | cytoplasm | 2.3.1.15 | plsY or (KS5_RS0107380 and KS5_RS0108165) | -
1-tetradecanoyl-sn-glycerol 3-phosphate O-acyltransferase (n-C12:0) | 1-acyl-sn-glycerol 3-phosphate(2-) + Dodecanoyl-ACP (n-C12:0ACP) -> acyl carrier protein + 1,2-didodecanoyl-sn-glycerol 3-phosphate | cytoplasm | 2.3.1.51 | WP_003133617.1 or KS5_RS0100540 | -
CDP-diacylglycerol synthetase (n-C12:0) | CTP + proton + 1,2-didodecanoyl-sn-glycerol 3-phosphate -> CDP-1,2-didodecanoylglycerol + Diphosphate | cytoplasm | 2.7.7.41 | KS5_RS0100645 or I6G86_RS02690 | -
Phosphatidylglycerol synthase (n-C12:0) | CDP-1,2-didodecanoylglycerol + Glycerol 3-phosphate -> CMP + proton + Phosphatidylglycerophosphate (didodecanoyl, n-C12:0) | cytoplasm | 2.7.8.5 | pgsA or KS5_RS0110180 | -
glycerol-3-phosphate acyltransferase (C14:0) | Glycerol 3-phosphate + Myristoyl-ACP (n-C14:0ACP) -> 1-tetradecanoyl-sn-glycerol 3-phosphate + acyl carrier protein | cytoplasm | 2.3.1.15 | plsY or (KS5_RS0108165 and KS5_RS0107380) | -
1-tetradecanoyl-sn-glycerol 3-phosphate O-acyltransferase (n-C14:0) | 1-tetradecanoyl-sn-glycerol 3-phosphate + Myristoyl-ACP (n-C14:0ACP) -> acyl carrier protein + 1,2-ditetradecanoyl-sn-glycerol 3-phosphate | cytoplasm | 2.3.1.51 | WP_003133617.1 or KS5_RS0100540 | -
glycerol-3-phosphate acyltransferase (C14:1) | Glycerol 3-phosphate + cis-tetradec-7-enoyl-[acyl-carrier protein] (n-C14:1) -> 1-tetradec-7-enoyl-sn-glycerol 3-phosphate + acyl carrier protein | cytoplasm | 2.3.1.15 | plsY or (KS5_RS0107380 and KS5_RS0108165) | -
1-tetradec-7-enoyl-sn-glycerol 3-phosphate O-acyltransferase (n-C14:1) | 1-tetradec-7-enoyl-sn-glycerol 3-phosphate + cis-tetradec-7-enoyl-[acyl-carrier protein] (n-C14:1) -> acyl carrier protein + 1,2-ditetradec-7-enoyl-sn-glycerol 3-phosphate | cytoplasm | 2.3.1.51 | WP_003133617.1 or KS5_RS0100540 | -
CDP-diacylglycerol synthetase (n-C14:1) | CTP + proton + 1,2-ditetradec-7-enoyl-sn-glycerol 3-phosphate -> CDP-1,2-ditetradec-7-enoylglycerol + Diphosphate | cytoplasm | 2.7.7.41 | KS5_RS0100645 or I6G86_RS02690 | -
Phosphatidylglycerol synthase (n-C14:1) | CDP-1,2-ditetradec-7-enoylglycerol + Glycerol 3-phosphate -> CMP + proton + Phosphatidylglycerophosphate (ditetradec-7-enoyl, n-C14:1) | cytoplasm | 2.7.8.5 | pgsA or KS5_RS0110180 | -
glycerol-3-phosphate acyltransferase (C16:0) | Glycerol 3-phosphate + Palmitoyl-ACP (n-C16:0ACP) -> 1-hexadecanoyl-sn-glycerol 3-phosphate + acyl carrier protein | cytoplasm | 2.3.1.15 | plsY or (KS5_RS0108165 and KS5_RS0107380) | -
palmitoyl-1-acylglycerol-3-phosphate O-acyltransferase | 1-hexadecanoyl-sn-glycerol 3-phosphate + Palmitoyl-CoA (n-C16:0CoA) -> Coenzyme A + 1,2-dihexadecanoyl-sn-glycerol 3-phosphate | cytoplasm | 2.3.1.51 | WP_003133617.1 or KS5_RS0100540 | -
CDP-diacylglycerol synthetase (n-C16:0) | CTP + proton + 1,2-dihexadecanoyl-sn-glycerol 3-phosphate -> CDP-1,2-dihexadecanoylglycerol + Diphosphate | cytoplasm | 2.7.7.41 | KS5_RS0100645 or I6G86_RS02690 | -
Phosphatidylglycerol synthase (n-C16:0) | CDP-1,2-dihexadecanoylglycerol + Glycerol 3-phosphate -> CMP + proton + Phosphatidylglycerophosphate (dihexadecanoyl, n-C16:0) | cytoplasm | 2.7.8.5 | KS5_RS0110180 or pgsA | -
1-hexadecanoyl-sn-glycerol 3-phosphate O-acyltransferase (n-C16:0) | 1-hexadecanoyl-sn-glycerol 3-phosphate + Palmitoyl-ACP (n-C16:0ACP) -> acyl carrier protein + 1,2-dihexadecanoyl-sn-glycerol 3-phosphate | cytoplasm | 2.3.1.51 | KS5_RS0100540 or WP_003133617.1 | -
glycerol-3-phosphate acyltransferase (C16:1) | Glycerol 3-phosphate + cis-hexadec-9-enoyl-[acyl-carrier protein] (n-C16:1) -> 1-hexadec-9-enoyl-sn-glycerol 3-phosphate + acyl carrier protein | cytoplasm | 2.3.1.15 | plsY or (KS5_RS0107380 and KS5_RS0108165) | -
1-hexadec-7-enoyl-sn-glycerol 3-phosphate O-acyltransferase (n-C16:1) | 1-hexadec-9-enoyl-sn-glycerol 3-phosphate + cis-hexadec-9-enoyl-[acyl-carrier protein] (n-C16:1) -> acyl carrier protein + 1,2-dihexadec-9-enoyl-sn-glycerol 3-phosphate | cytoplasm | 2.3.1.51 | WP_003133617.1 or KS5_RS0100540 | -
CDP-diacylglycerol synthetase (n-C16:1) | CTP + proton + 1,2-dihexadec-9-enoyl-sn-glycerol 3-phosphate -> CDP-1,2-dihexadec-9-enoylglycerol + Diphosphate | cytoplasm | 2.7.7.41 | I6G86_RS02690 or KS5_RS0100645 | -
Phosphatidylglycerol synthase (n-C16:1) | CDP-1,2-dihexadec-9-enoylglycerol + Glycerol 3-phosphate -> CMP + proton + Phosphatidylglycerophosphate (dihexadec-9-enoyl, n-C16:1) | cytoplasm | 2.7.8.5 | pgsA or KS5_RS0110180 | -
glycerol-3-phosphate acyltransferase (C18:0) | Glycerol 3-phosphate + Octadecanoyl-ACP (n-C18:0ACP) -> 1-octadecanoyl-sn-glycerol 3-phosphate + acyl carrier protein | cytoplasm | 2.3.1.15 | plsY or (KS5_RS0108165 and KS5_RS0107380) | -
1-octadecanoyl-sn-glycerol 3-phosphate O-acyltransferase (n-C18:0) | 1-octadecanoyl-sn-glycerol 3-phosphate + Octadecanoyl-ACP (n-C18:0ACP) -> acyl carrier protein + 1,2-dioctadecanoyl-sn-glycerol 3-phosphate | cytoplasm | 2.3.1.51 | WP_003133617.1 or KS5_RS0100540 | -
glycerol-3-phosphate acyltransferase (C18:1) | Glycerol 3-phosphate + cis-octadec-11-enoyl-[acyl-carrier protein] (n-C18:1) -> 1-octadec-11-enoyl-sn-glycerol 3-phosphate + acyl carrier protein | cytoplasm | 2.3.1.15 | plsY or (KS5_RS0108165 and KS5_RS0107380) | -
1-octadec-7-enoyl-sn-glycerol 3-phosphate O-acyltransferase (n-C18:1) | 1-octadec-11-enoyl-sn-glycerol 3-phosphate + cis-octadec-11-enoyl-[acyl-carrier protein] (n-C18:1) -> acyl carrier protein + 1,2-dioctadec-11-enoyl-sn-glycerol 3-phosphate | cytoplasm | 2.3.1.51 | KS5_RS0100540 or WP_003133617.1 | -
CDP-diacylglycerol synthetase (n-C18:1) | CTP + proton + 1,2-dioctadec-11-enoyl-sn-glycerol 3-phosphate -> CDP-1,2-dioctadec-11-enoylglycerol + Diphosphate | cytoplasm | 2.7.7.41 | I6G86_RS02690 or KS5_RS0100645 | -
Phosphatidylglycerol synthase (n-C18:1) | CDP-1,2-dioctadec-11-enoylglycerol + Glycerol 3-phosphate -> CMP + proton + Phosphatidylglycerophosphate (dioctadec-11-enoyl, n-C18:1) | cytoplasm | 2.7.8.5 | pgsA or KS5_RS0110180 | -
anteisopentadecanoyl-glycerol-3-phosphate O-acyltransferase | fa4coa,Anteiso-C15:0 CoA Anteisopentadecanoyl-CoA + Glycerol 3-phosphate + proton -> 1-anteisopentadecanoyl-sn-glycerol 3-phosphate (12-methyl-tetradecanoyl, anteiso-C15) + Coenzyme A | cytoplasm | 2.3.1.15 | plsY or (KS5_RS0108165 and KS5_RS0107380) | -
anteisopentadecanoyl-1-acylglycerol-3-phosphate O-acyltransferase | 1-anteisopentadecanoyl-sn-glycerol 3-phosphate (12-methyl-tetradecanoyl, anteiso-C15) + fa4coa,Anteiso-C15:0 CoA Anteisopentadecanoyl-CoA -> Coenzyme A + proton + 1,2-dianteisopentadecanoyl-sn-glycerol 3-phosphate (12-methyl-tetradecanoyl, anteiso-C15) | cytoplasm | 2.3.1.51 | KS5_RS0100540 or WP_003133617.1 | -
anteisopentadecanoyl-phosphatidate cytidylyltransferase | CTP + proton + 1,2-dianteisopentadecanoyl-sn-glycerol 3-phosphate (12-methyl-tetradecanoyl, anteiso-C15) -> CDP-1,2-dianteisopentadecanoylglycerol (12-methyl-tetradecanoyl, anteiso-C15) + Diphosphate | cytoplasm | 2.7.7.41 | KS5_RS0100645 or I6G86_RS02690 | -
anteisopentadecanoyl-CDPdiacylglycerolsn-glycerol-3-phosphate 3-phosphatidyltransferase | CDP-1,2-dianteisopentadecanoylglycerol (12-methyl-tetradecanoyl, anteiso-C15) + Glycerol 3-phosphate -> CMP + proton + Phosphatidylglycerophosphate (12-methyl-tetradecanoyl, anteiso-C15) | cytoplasm | 2.7.8.5 | KS5_RS0110180 or pgsA | -
anteisoheptadecanoyl-glycerol-3-phosphate O-acyltransferase | fa12coa,Anteiso-C17:0 CoA Anteisoheptadecanoyl-CoA + Glycerol 3-phosphate -> 1-anteisoheptadecanoyl-sn-glycerol 3-phosphate (14-methyl-hexadecanoyl, anteiso-C17) + Coenzyme A | cytoplasm | 2.3.1.15 | plsY or (KS5_RS0107380 and KS5_RS0108165) | -
anteisoheptadecanoyl-1-acylglycerol-3-phosphate O-acyltransferase | 1-anteisoheptadecanoyl-sn-glycerol 3-phosphate (14-methyl-hexadecanoyl, anteiso-C17) + fa12coa,Anteiso-C17:0 CoA Anteisoheptadecanoyl-CoA -> Coenzyme A + 1,2-dianteisoheptadecanoyl-sn-glycerol 3-phosphate (14-methyl-hexadecanoyl, anteiso-C17) | cytoplasm | 2.3.1.51 | KS5_RS0100540 or WP_003133617.1 | -
anteisoheptadecanoyl-phosphatidate cytidylyltransferase | CTP + proton + 1,2-dianteisoheptadecanoyl-sn-glycerol 3-phosphate (14-methyl-hexadecanoyl, anteiso-C17) -> CDP-1,2-dianteisoheptadecanoylglycerol (14-methyl-hexadecanoyl, anteiso-C17) + Diphosphate | cytoplasm | 2.7.7.41 | I6G86_RS02690 or KS5_RS0100645 | -
anteisoheptadecanoyl-CDPdiacylglycerolsn-glycerol-3-phosphate 3-phosphatidyltransferase | CDP-1,2-dianteisoheptadecanoylglycerol (14-methyl-hexadecanoyl, anteiso-C17) + Glycerol 3-phosphate -> CMP + proton + Phosphatidylglycerophosphate (14-methyl-hexadecanoyl, anteiso-C17) | cytoplasm | 2.7.8.5 | KS5_RS0110180 or pgsA | -
anteisoheptadecanoyl-Phosphatidylglycerophosphate phosphohydrolase | Water + Phosphatidylglycerophosphate (14-methyl-hexadecanoyl, anteiso-C17) -> Phosphatidylglycerol (14-methyl-hexadecanoyl, anteiso-C17) + hydrogenphosphate | cytoplasm | 3.1.3.27 | - | -
anteisoheptadecanoyl-CDPdiacylglycerol-serine O-phosphatidyltransferase | CDP-1,2-dianteisoheptadecanoylglycerol (14-methyl-hexadecanoyl, anteiso-C17) + L-serine -> CMP + proton + Phosphatidylserine (14-methyl-hexadecanoyl, anteiso-C17) | cytoplasm | 2.7.8.8 | - | -
anteisoheptadecanoyl-phosphatidylserine decarboxylase | proton + Phosphatidylserine (14-methyl-hexadecanoyl, anteiso-C17) -> Carbon dioxide + Phosphatidylethanolamine (14-methyl-hexadecanoyl, anteiso-C17) | cytoplasm | 4.1.1.65 | - | -
isotetradecanoyl-glycerol-3-phosphate O-acyltransferase | Glycerol 3-phosphate + proton + fa1coa,Iso-C14:0 CoA Isotetradecanoyl-CoA -> 1-isotetradecanoyl-sn-glycerol 3-phosphate (12-methyl-tridecanoyl, iso-C14) + Coenzyme A | cytoplasm | 2.3.1.15 | plsY or (KS5_RS0107380 and KS5_RS0108165) | -
isotetradecanoyl-1-acylglycerol-3-phosphate O-acyltransferase | 1-isotetradecanoyl-sn-glycerol 3-phosphate (12-methyl-tridecanoyl, iso-C14) + fa1coa,Iso-C14:0 CoA Isotetradecanoyl-CoA -> Coenzyme A + proton + 1,2-diisotetradecanoyl-sn-glycerol 3-phosphate (12-methyl-tridecanoyl, iso-C14) | cytoplasm | 2.3.1.51 | KS5_RS0100540 or WP_003133617.1 | -
isotetradecanoyl-phosphatidate cytidylyltransferase | CTP + proton + 1,2-diisotetradecanoyl-sn-glycerol 3-phosphate (12-methyl-tridecanoyl, iso-C14) -> CDP-1,2-diisotetradecanoylglycerol (12-methyl-tridecanoyl, iso-C14) + Diphosphate | cytoplasm | 2.7.7.41 | I6G86_RS02690 or KS5_RS0100645 | -
isotetradecanoyl-CDPdiacylglycerolsn-glycerol-3-phosphate 3-phosphatidyltransferase | CDP-1,2-diisotetradecanoylglycerol (12-methyl-tridecanoyl, iso-C14) + Glycerol 3-phosphate -> CMP + proton + Phosphatidylglycerophosphate (12-methyltridecanoyl, iso-C14) | cytoplasm | 2.7.8.5 | KS5_RS0110180 or pgsA | -
isopentadecanoyl-glycerol-3-phosphate O-acyltransferase | Glycerol 3-phosphate + proton + fa3coa,Iso-C15:0 CoA Isopentadecanoyl-CoA -> 1-isopentadecanoyl-sn-glycerol 3-phosphate (13-methyl-tetradecanoyl, iso-C15) + Coenzyme A | cytoplasm | 2.3.1.15 | plsY or (KS5_RS0108165 and KS5_RS0107380) | -
isopentadecanoyl-1-acylglycerol-3-phosphate O-acyltransferase | 1-isopentadecanoyl-sn-glycerol 3-phosphate (13-methyl-tetradecanoyl, iso-C15) + fa3coa,Iso-C15:0 CoA Isopentadecanoyl-CoA -> Coenzyme A + proton + 1,2-diisopentadecanoyl-sn-glycerol 3-phosphate (13-methyl-tetradecanoyl, iso-C15) | cytoplasm | 2.3.1.51 | KS5_RS0100540 or WP_003133617.1 | -
isopentadecanoyl-phosphatidate cytidylyltransferase | CTP + proton + 1,2-diisopentadecanoyl-sn-glycerol 3-phosphate (13-methyl-tetradecanoyl, iso-C15) -> CDP-1,2-diisopentadecanoylglycerol (13-methyl-tetradecanoyl, iso-C15) + Diphosphate | cytoplasm | 2.7.7.41 | KS5_RS0100645 or I6G86_RS02690 | -
isopentadecanoyl-CDPdiacylglycerolsn-glycerol-3-phosphate 3-phosphatidyltransferase | CDP-1,2-diisopentadecanoylglycerol (13-methyl-tetradecanoyl, iso-C15) + Glycerol 3-phosphate -> CMP + proton + Phosphatidylglycerophosphate (13-methyltetradecanoyl, iso-C15) | cytoplasm | 2.7.8.5 | KS5_RS0110180 or pgsA | -
isohexadecanoyl-glycerol-3-phosphate O-acyltransferase | Glycerol 3-phosphate + proton + fa6coa,Iso-C16:0 CoA Isohexadecanoyl-CoA -> 1-isohexadecanoyl-sn-glycerol 3-phosphate (14-methyl-pentadecanoyl, iso-C16) + Coenzyme A | cytoplasm | 2.3.1.15 | plsY or (KS5_RS0108165 and KS5_RS0107380) | -
isohexadecanoyl-1-acylglycerol-3-phosphate O-acyltransferase | 1-isohexadecanoyl-sn-glycerol 3-phosphate (14-methyl-pentadecanoyl, iso-C16) + fa6coa,Iso-C16:0 CoA Isohexadecanoyl-CoA -> Coenzyme A + proton + 1,2-diisohexadecanoyl-sn-glycerol 3-phosphate (14-methyl-pentadecanoyl, iso-C16) | cytoplasm | 2.3.1.51 | KS5_RS0100540 or WP_003133617.1 | -
isohexadecanoyl-phosphatidate cytidylyltransferase | CTP + proton + 1,2-diisohexadecanoyl-sn-glycerol 3-phosphate (14-methyl-pentadecanoyl, iso-C16) -> CDP-1,2-diisohexadecanoylglycerol (14-methyl-pentadecanoyl, iso-C16) + Diphosphate | cytoplasm | 2.7.7.41 | I6G86_RS02690 or KS5_RS0100645 | -
isohexadecanoyl-CDPdiacylglycerolsn-glycerol-3-phosphate 3-phosphatidyltransferase | CDP-1,2-diisohexadecanoylglycerol (14-methyl-pentadecanoyl, iso-C16) + Glycerol 3-phosphate -> CMP + proton + Phosphatidylglycerophosphate (14-methylpentadecanoyl, iso-C16) | cytoplasm | 2.7.8.5 | KS5_RS0110180 or pgsA | -
isoheptadecanoyl-glycerol-3-phosphate O-acyltransferase | Glycerol 3-phosphate + fa11coa, Iso-C17:0 CoA Isoheptadecanoyl-CoA -> 1-isoheptadecanoyl-sn-glycerol 3-phosphate (15-methyl-hexadecanoyl, iso-C17) + Coenzyme A | cytoplasm | 2.3.1.15 | plsY or (KS5_RS0108165 and KS5_RS0107380) | -
isoheptadecanoyl-1-acylglycerol-3-phosphate O-acyltransferase | 1-isoheptadecanoyl-sn-glycerol 3-phosphate (15-methyl-hexadecanoyl, iso-C17) + fa11coa, Iso-C17:0 CoA Isoheptadecanoyl-CoA -> Coenzyme A + 1,2-diisoheptadecanoyl-sn-glycerol 3-phosphate (15-methyl-hexadecanoyl, iso-C17) | cytoplasm | 2.3.1.51 | WP_003133617.1 or KS5_RS0100540 | -
isoheptadecanoyl-phosphatidate cytidylyltransferase | CTP + proton + 1,2-diisoheptadecanoyl-sn-glycerol 3-phosphate (15-methyl-hexadecanoyl, iso-C17) -> CDP-1,2-diisoheptadecanoylglycerol (15-methyl-hexadecanoyl, iso-C17) + Diphosphate | cytoplasm | 2.7.7.41 | KS5_RS0100645 or I6G86_RS02690 | -
isoheptadecanoyl-CDPdiacylglycerolsn-glycerol-3-phosphate 3-phosphatidyltransferase | CDP-1,2-diisoheptadecanoylglycerol (15-methyl-hexadecanoyl, iso-C17) + Glycerol 3-phosphate -> CMP + proton + Phosphatidylglycerophosphate (15-methyl-hexadecanoyl, iso-C17) | cytoplasm | 2.7.8.5 | pgsA or KS5_RS0110180 | -
isoheptadecanoyl-Phosphatidylglycerophosphate phosphohydrolase | Water + Phosphatidylglycerophosphate (15-methyl-hexadecanoyl, iso-C17) -> Phosphatidylglycerol (15-methyl-hexadecanoyl, iso-C17) + hydrogenphosphate | cytoplasm | 3.1.3.27 | - | -
isoheptadecanoyl-CDPdiacylglycerol-serine O-phosphatidyltransferase | CDP-1,2-diisoheptadecanoylglycerol (15-methyl-hexadecanoyl, iso-C17) + L-serine -> CMP + proton + Phosphatidylserine (15-methyl-hexadecanoyl, iso-C17) | cytoplasm | 2.7.8.8 | - | -
isoheptadecanoyl-phosphatidylserine decarboxylase | proton + Phosphatidylserine (15-methyl-hexadecanoyl, iso-C17) -> Carbon dioxide + Phosphatidylethanolamine (15-methyl-hexadecanoyl, iso-C17) | cytoplasm | 4.1.1.65 | - | -
glycerol-3-phosphate cytidylyltransferase | CTP + Glycerol 3-phosphate + proton -> CDPglycerol + Diphosphate | cytoplasm | 2.7.7.39 | WP_003133708.1 or KS5_RS0101235 | -
Glycerol-3-Phosphate Dehydrogenase (NAD) | Glycerol 3-phosphate + Nicotinamide adenine dinucleotide <-> Dihydroxyacetone phosphate + proton + Nicotinamide adenine dinucleotide - reduced | cytoplasm | 1.1.1.94 | KS5_RS0107555 or KS5_RS0107555 | -
Alkaline Phosphatase | Dihydroxyacetone phosphate + Water -> glycerone + hydrogenphosphate | cytoplasm | 3.1.3.1 | WP_017371203.1 | -
glycerol-3-phosphate dehydrogenase (NADP) | Glycerol 3-phosphate + Nicotinamide adenine dinucleotide phosphate -> Dihydroxyacetone phosphate + proton + Nicotinamide adenine dinucleotide phosphate - reduced | cytoplasm | 1.1.1.94 | KS5_RS0107555 or KS5_RS0107555 | -
glycerol-3-phosphate dehydrogenase (ubiquinone-8) | Glycerol 3-phosphate + Ubiquinone-8 -> Dihydroxyacetone phosphate + Ubiquinol-8 | cytoplasm | 1.1.99.5 | WP_004258393.1 | -
glycerol-3-phosphate dehydrogenase (menaquinone-8) | Glycerol 3-phosphate + Menaquinone 8 -> Dihydroxyacetone phosphate + Menaquinol 8 | cytoplasm | 1.1.99.5 | KS5_RS0102565 | -
glycerol-3-phosphate dehydrogenase (demethylmenaquinone-8) | 2-Demethylmenaquinone 8 + Glycerol 3-phosphate -> 2-Demethylmenaquinol 8 + Dihydroxyacetone phosphate | cytoplasm | 1.1.99.5 | KS5_RS0102565 | -
glycerol 3 phosphate dehydrogenase FAD | Flavin adenine dinucleotide oxidized + Glycerol 3-phosphate -> Dihydroxyacetone phosphate + Flavin adenine dinucleotide reduced | cytoplasm | 1.1.5.3 | KS5_RS0102565 or WP_004258393.1 | -
glycerol 3 phosphate oxidase | Glycerol 3-phosphate + O2 -> Dihydroxyacetone phosphate + Hydrogen peroxide | cytoplasm | 1.1.3.21 | WP_019299248.1 | -
Glycerophosphodiester glycerophosphohydrolase | Glycerophosphodiester + Water <-> Glycerol 3-phosphate + proton + alcohol | cytoplasm | - | WP_003133592.1 | -
Phosphatidylserine syntase (n-C18:0) | CDP-1,2-dioctadecanoylglycerol + L-serine -> CMP + proton + phosphatidylserine (dioctadecanoyl, n-C18:0) | cytoplasm | 2.7.8.8 | - | -
Phosphatidylserine decarboxylase (n-C18:0) | proton + phosphatidylserine (dioctadecanoyl, n-C18:0) -> Carbon dioxide + phosphatidylethanolamine (dioctadecanoyl, n-C18:0) | cytoplasm | 4.1.1.65 | - | -
N-Acyl-L-amino-acid amidohydrolase | N-Acyl-L-amino acid + Water <-> R total + proton + L-2-Amino acid | cytoplasm | - | WP_019299271.1 | -
CTP:D-fructose-6-phosphate 1-phosphotransferase | CTP + D-Fructose 6-phosphate <-> CDP + D-Fructose 1,6-bisphosphate + proton | cytoplasm | - | KS5_RS0104235 or KS5_RS0102030 | -
diacylglycerol kinase (n-C12:0) | 1,2-Diacyl-sn-glycerol (didodecanoyl, n-C12:0) + ATP -> ADP + proton + 1,2-didodecanoyl-sn-glycerol 3-phosphate | cytoplasm | 2.7.1.107 | WP_004257867.1 or WP_003133941.1 or WP_019299244.1 or KS5_RS0102500 | -
diacylglycerol kinase (n-C14:0) | 1,2-Diacyl-sn-glycerol (ditetradecanoyl, n-C14:0) + ATP -> ADP + proton + 1,2-ditetradecanoyl-sn-glycerol 3-phosphate | cytoplasm | 2.7.1.107 | WP_004257867.1 or WP_003133941.1 or KS5_RS0102500 or WP_019299244.1 | -
diacylglycerol kinase (n-C14:1) | 1,2-Diacyl-sn-glycerol (ditetradec-7-enoyl, n-C14:1) + ATP -> ADP + proton + 1,2-ditetradec-7-enoyl-sn-glycerol 3-phosphate | cytoplasm | 2.7.1.107 | WP_003133941.1 or WP_004257867.1 or KS5_RS0102500 or WP_019299244.1 | -
diacylglycerol kinase (n-C16:0) | 1,2-Diacyl-sn-glycerol (dihexadecanoyl, n-C16:0) + ATP -> ADP + proton + 1,2-dihexadecanoyl-sn-glycerol 3-phosphate | cytoplasm | 2.7.1.107 | WP_004257867.1 or WP_003133941.1 or WP_019299244.1 or KS5_RS0102500 | -
diacylglycerol kinase (n-C16:1) | 1,2-Diacyl-sn-glycerol (dihexadec-9-enoyl, n-C16:1) + ATP -> ADP + proton + 1,2-dihexadec-9-enoyl-sn-glycerol 3-phosphate | cytoplasm | 2.7.1.107 | WP_004257867.1 or WP_003133941.1 or KS5_RS0102500 or WP_019299244.1 | -
diacylglycerol kinase (n-C18:0) | 1,2-Diacyl-sn-glycerol (dioctadecanoyl, n-C18:0) + ATP -> ADP + proton + 1,2-dioctadecanoyl-sn-glycerol 3-phosphate | cytoplasm | 2.7.1.107 | KS5_RS0102500 or WP_019299244.1 or WP_004257867.1 or WP_003133941.1 | -
diacylglycerol kinase (n-C18:1) | 1,2-Diacyl-sn-glycerol (dioctadec-11-enoyl, n-C18:1) + ATP -> ADP + proton + 1,2-dioctadec-11-enoyl-sn-glycerol 3-phosphate | cytoplasm | 2.7.1.107 | KS5_RS0102500 or WP_019299244.1 or WP_004257867.1 or WP_003133941.1 | -
Ethanolamine-Phosphate Cytidylyltransferase | (2-Aminoethyl)phosphonate + CTP + proton -> CMP-2-aminoethylphosphonate + Diphosphate | cytoplasm | 2.7.7.14 | KS5_RS0100840 or KS5_RS0105290 | -
Glycerol 1,2-cyclic phosphate 2-glycerophosphohydrolase | Glycerol 1,2-cyclic phosphate + Water <-> DL-Glyceryl 1-phosphate | cytoplasm | - | WP_003133592.1 | -
Glycerophosphodiester Phosphodiesterase (Glycerophosphocholine) | sn-Glycero-3-phosphocholine + Water -> Choline + Glycerol 3-phosphate + proton | cytoplasm | 3.1.4.2, 3.1.4.46 | WP_019299413.1 or KS5_RS0109215 or KS5_RS0108140 or WP_003133592.1 | -
Choline dehydrogenase (NADP) | Choline + Nicotinamide adenine dinucleotide phosphate <-> betaine aldehyde + proton + Nicotinamide adenine dinucleotide phosphate - reduced | cytoplasm | - | KS5_RS0101820 or WP_035000444.1 or KS5_RS0103865 or WP_003133786.1 | -
Choline Kinase | ATP + Choline -> ADP + choline phosphate(1-) + proton | cytoplasm | 2.7.1.32 | KS5_RS0100065 or WP_003133908.1 | -
Glycerophosphodiester phosphodiesterase (Glycerophosphoethanolamine) | sn-Glycero-3-phosphoethanolamine + Water -> Ethanolamine + Glycerol 3-phosphate + proton | cytoplasm | 3.1.4.46 | KS5_RS0108140 or KS5_RS0109215 or WP_019299413.1 or WP_003133592.1 | -
Glycerophosphodiester phosphodiesterase (Glycerophosphoglycerol) | Glycerophosphoglycerol + Water -> Glycerol 3-phosphate + Glycerol + proton | cytoplasm | 3.1.4.46 | KS5_RS0109215 or WP_019299413.1 or KS5_RS0108140 | -
anteisoheptadecanoyl-Diacylglycerol kinase | 1,2-Dianteisoheptadecanoyl-sn-glycerol + ATP -> ADP + proton + 1,2-dianteisoheptadecanoyl-sn-glycerol 3-phosphate (14-methyl-hexadecanoyl, anteiso-C17) | cytoplasm | 2.7.1.107 | KS5_RS0102500 or WP_019299244.1 or WP_003133941.1 or WP_004257867.1 | -
anteisopentadecanoyl-Diacylglycerol kinase | 1,2-Dianteisopentadecanoyl-sn-glycerol + ATP -> ADP + proton + 1,2-dianteisopentadecanoyl-sn-glycerol 3-phosphate (12-methyl-tetradecanoyl, anteiso-C15) | cytoplasm | 2.7.1.107 | WP_019299244.1 or KS5_RS0102500 or WP_003133941.1 or WP_004257867.1 | -
isoheptadecanoyl-Diacylglycerol kinase | 1,2-Diisoheptadecanoyl-sn-glycerol + ATP -> ADP + proton + 1,2-diisoheptadecanoyl-sn-glycerol 3-phosphate (15-methyl-hexadecanoyl, iso-C17) | cytoplasm | 2.7.1.107 | WP_003133941.1 or WP_004257867.1 or KS5_RS0102500 or WP_019299244.1 | -
isohexadecanoyl-Diacylglycerol kinase | 1,2-Diisohexadecanoyl-sn-glycerol + ATP -> ADP + proton + 1,2-diisohexadecanoyl-sn-glycerol 3-phosphate (14-methyl-pentadecanoyl, iso-C16) | cytoplasm | 2.7.1.107 | WP_019299244.1 or KS5_RS0102500 or WP_003133941.1 or WP_004257867.1 | -
isopentadecanoyl-Diacylglycerol kinase | 1,2-Diisopentadecanoyl-sn-glycerol + ATP -> ADP + proton + 1,2-diisopentadecanoyl-sn-glycerol 3-phosphate (13-methyl-tetradecanoyl, iso-C15) | cytoplasm | 2.7.1.107 | WP_003133941.1 or WP_004257867.1 or KS5_RS0102500 or WP_019299244.1 | -
isotetradecanoyl-Diacylglycerol kinase | 1,2-Diisotetradecanoyl-sn-glycerol + ATP -> ADP + proton + 1,2-diisotetradecanoyl-sn-glycerol 3-phosphate (12-methyl-tridecanoyl, iso-C14) | cytoplasm | 2.7.1.107 | WP_003133941.1 or WP_004257867.1 or WP_019299244.1 or KS5_RS0102500 | -
Lysolecithin 2,3-acylmutase | 2-Acyl-Sn-Glycero-3-Phosphocholine <-> lysophosphatidylcholine | cytoplasm | - | KS5_RS0106990 or WP_019336175.1 | -
CTP:N-methylethanolamine-phosphate cytidylyltransferase | N-methylethanolaminium phosphate(1-) + CTP + proton <-> CDP-N-methylethanolamine + Diphosphate | cytoplasm | - | KS5_RS0108990 or WP_019299431.1 | -
Phosphoethanolamine Cytidyltransferase | CTP + O-phosphonatoethanaminium(1-) + proton -> CDP-ethanolamine(1-) + Diphosphate | cytoplasm | 2.7.7.14 | KS5_RS0105290 or KS5_RS0100840 | -
Alkyl Acylglycerol Phosphoethanolamine Transferase | 1-alkyl 2-acylglycerol + CDP-ethanolamine(1-) + proton -> 1-alkyl 2-acylglycerol 3-phosphoethanolamine + CMP + Water | cytoplasm | - | WP_019298890.1 or KS5_RS0107785 | -

Genes: KS5_RS0104465, WP_019299855.1, WP_003133617.1, KS5_RS0100540, WP_019298890.1, KS5_RS0107785, WP_019299271.1, WP_017371203.1, KS5_RS0101820, WP_035000444.1, KS5_RS0103865, WP_003133786.1, KS5_RS0100065, WP_003133908.1, KS5_RS0102235, KS5_RS0102365, KS5_RS0104235, KS5_RS0102030, WP_004257867.1, WP_003133941.1, WP_019299244.1, KS5_RS0102500, KS5_RS0100645, I6G86_RS02690, KS5_RS0100840, KS5_RS0105290, plsY, KS5_RS0107380, KS5_RS0108165, WP_003133708.1, KS5_RS0101235, KS5_RS0107555, WP_004258393.1, KS5_RS0102565, WP_019299248.1, WP_003133592.1, WP_019299425.1, KS5_RS0109030, KS5_RS0102560, WP_004257913.1, WP_019299413.1, KS5_RS0109215, KS5_RS0108140, KS5_RS0106990, WP_019336175.1, KS5_RS0108990, WP_019299431.1, pgsA, KS5_RS0110180